One subsystem of Slividans (jrvalverde/adyn), a genome-scale metabolic model of Streptomyces coelicolor A3(2): 19 reactions and 14 genes.

reaction | equation | compartment | EC | gene rule | PMID
Malonyl-CoA-ACP transacylase (actinorhodin ACP) | acyl carrier protein (specific to actinorhodin PKS) + Malonyl-CoA ⇌ CoA + Malonyl-[acyl-carrier protein] (specific to actinorhodin PKS) | cytoplasm | 2.3.1.39 | SCO5089 | -
polyketide chain elongation 1 | Malonyl-[acyl-carrier protein] (specific to actinorhodin PKS) + H+ + Acetyl-CoA → CoA + Acetoacetyl-ACP (specific to actinorhodin PKS) + CO2 | cytoplasm | - | SCO5087 and SCO5088 | -
polyketide chain elongation 2 | Malonyl-CoA + H+ + Acetoacetyl-ACP (specific to actinorhodin PKS) → CoA + CO2 + 3,5-Dioxo-hexanoyl-[acp] | cytoplasm | - | SCO5087 and SCO5088 | -
polyketide chain elongation 3 | Malonyl-CoA + H+ + 3,5-Dioxo-hexanoyl-[acp] → CoA + CO2 + 3,5,7-Trioxo-octanoyl-[acp] | cytoplasm | - | SCO5087 and SCO5088 | -
polyketide chain elongation 4 | Malonyl-CoA + H+ + 3,5,7-Trioxo-octanoyl-[acp] → CoA + CO2 + 3,5,7,9-Tetraoxo-decanoyl-[acp] | cytoplasm | - | SCO5087 and SCO5088 | -
polyketide chain elongation 5 | Malonyl-CoA + H+ + 3,5,7,9-Tetraoxo-decanoyl-[acp] → CoA + CO2 + 3,5,7,9,11-Pentaoxo-dodecanoyl-[acp] | cytoplasm | - | SCO5087 and SCO5088 | -
polyketide chain elongation 6 | Malonyl-CoA + H+ + 3,5,7,9,11-Pentaoxo-dodecanoyl-[acp] → CoA + CO2 + 3,5,7,9,11,13-Hexaoxo-tetradecanoyl-[acp] | cytoplasm | - | SCO5087 and SCO5088 | -
polyketide chain elongation 7 | Malonyl-CoA + H+ + 3,5,7,9,11,13-Hexaoxo-tetradecanoyl-[acp] → CoA + CO2 + 3,5,7,9,11,13,15-Heptaoxo-hexadecanoyl-[acp] | cytoplasm | - | SCO5087 and SCO5088 | -
actI cyclase | 3,5,7,9,11,13,15-Heptaoxo-hexadecanoyl-[acp] → 7,9,12-Octaketide intermediate 1-[acp] | cytoplasm | - | SCO5087 and SCO5088 | -
actIII ketoacyl reductase | 7,9,12-Octaketide intermediate 1-[acp] + NADPH + H+ → 7,9,12-Octaketide intermediate 2-[acp] + NADP+ | cytoplasm | - | SCO5086 | -
actVII aromatase | 7,9,12-Octaketide intermediate 2-[acp] → 7,9,12-Octaketide intermediate 3-[acp] + 2 H2O | cytoplasm | - | SCO5090 | -
actIV cyclase | 7,9,12-Octaketide intermediate 3-[acp] → H2O + Octaketide bicyclic intermediate-[acp] | cytoplasm | - | SCO5091 | -
hydroxylacyl-CoA dehydrogenase | NADPH + H+ + Octaketide bicyclic intermediate-[acp] → NADP+ + Octaketide tricyclic intermediate-[acp] ((S)-Hemiketal) | cytoplasm | - | SCO5072 | -
actVI dehydratase | Octaketide tricyclic intermediate-[acp] ((S)-Hemiketal) → H2O + 4-Dihydro-9-hydroxy-1-methyl-10-oxo-3-H-naphtho[2,3-c]pyran-3-acetic acid-[acp] | cytoplasm | - | SCO5071 or SCO5072 or SCO5074 | -
actVI oxidoreductase | NADPH + H+ + 4-Dihydro-9-hydroxy-1-methyl-10-oxo-3-H-naphtho[2,3-c]pyran-3-acetic acid-[acp] → NADP+ + 6-Deoxydihydrokalafungin-[acp] | cytoplasm | - | SCO5023 or SCO5075 | -
actVA-5/actVB monooxygenase | 6-Deoxydihydrokalafungin-[acp] + O2 → H2O + Dihydrokalafungin-[acp] | cytoplasm | - | (SCO5080 and SCO5092) or SCO5081 | -
actVA-5/actVB monooxygenase 2 | H+ + O2 + Dihydrokalafungin-[acp] + NADH → H2O + Hydroxylated dihydrokalafungin-[acp] + NAD+ | cytoplasm | - | SCO5080 and SCO5092 | -
hydroxylated dihydrokalafungin thioesterase | H2O + Hydroxylated dihydrokalafungin-[acp] → acyl carrier protein (specific to actinorhodin PKS) + H+ + Hydroxylated dihydrokalafungin | cytoplasm | - | - | -
hydroxylated dihydrokalafungin dimerization | NAD+ + 2 Hydroxylated dihydrokalafungin → H+ + NADH + Actinorhodin | cytoplasm | - | - | -

Subsystem: Actinorhodin Biosynthesis